Swainston2016 - Reconstruction of human metabolic network (Recon 2.2) (WalhoutLab/eFPA): Xenobiotics metabolism
Organism: an organism or community that the file does not name
25 reactions and 32 genes.

- benzo[a]pyrene + H+ + NADPH(4-) + dioxygen → Benzo[a]pyrene-2,3-oxide + H2O + NADP(3-) in the cytoplasm. RN0020 (EC 1.14.14.1), no gene assigned.
- Benzo[a]pyrene-2,3-oxide + H2O ⇌ Benzo[a]pyrene-2,3-diol in the cytoplasm. RN0021 (EC 3.3.2.9), encoded by HGNC:3402.
- benzo[a]pyrene + H+ + NADPH(4-) + dioxygen → Benzo[a]pyrene-2,3-oxide + H2O + NADP(3-) in the endoplasmic reticulum. RN0020 (EC 1.14.14.1), encoded by HGNC:13265 or HGNC:15654 or HGNC:17450 or HGNC:18857 or HGNC:20244 or HGNC:20583 or HGNC:2594 or HGNC:2595 or HGNC:2596 or HGNC:2597 or HGNC:2608 or HGNC:2610 or HGNC:2611 or HGNC:2615 or HGNC:2620 or HGNC:2622 or HGNC:2623 or HGNC:2625 or HGNC:2631 or HGNC:2632 or HGNC:2634 or HGNC:2637 or HGNC:2638 or HGNC:2640 or HGNC:2644 or HGNC:2648.
- Benzo[a]pyrene-2,3-oxide + H2O ⇌ Benzo[a]pyrene-2,3-diol in the endoplasmic reticulum. RN0021 (EC 3.3.2.9), encoded by HGNC:3401.
- Benzo[a]pyrene-2,3-oxide + H2O ⇌ Benzo[a]pyrene-2,3-diol in the peroxisome. RN0021 (EC 3.3.2.9), encoded by HGNC:3402.
- Benzo[a]pyrene-4,5-oxide + H2O ⇌ Benzo[a]pyrene-4,5-diol in the cytoplasm. RN0022 (EC 3.3.2.9), encoded by HGNC:3402.
- Benzo[a]pyrene-4,5-oxide + H2O ⇌ Benzo[a]pyrene-4,5-diol in the endoplasmic reticulum. RN0022 (EC 3.3.2.9), encoded by HGNC:3401.
- Benzo[a]pyrene-4,5-oxide + H2O ⇌ Benzo[a]pyrene-4,5-diol in the peroxisome. RN0022 (EC 3.3.2.9), encoded by HGNC:3402.
- Benzo[a]pyrene-9,10-oxide + H2O ⇌ Benzo[a]pyrene-9,10-diol in the cytoplasm. RN0023 (EC 3.3.2.9), encoded by HGNC:3402.
- Benzo[a]pyrene-9,10-oxide + H2O ⇌ Benzo[a]pyrene-9,10-diol in the endoplasmic reticulum. RN0023 (EC 3.3.2.9), encoded by HGNC:3401.
- Benzo[a]pyrene-9,10-oxide + H2O ⇌ Benzo[a]pyrene-9,10-diol in the peroxisome. RN0023 (EC 3.3.2.9), encoded by HGNC:3402.
- 7,12-Dimethylbenz[a]anthracene + 2 H+ + 2 NADPH(4-) + dioxygen → 7,12-Dimethylbenz[a]anthracene-3,4-oxide + H2O + 2 NADP(3-) in the cytoplasm. RN0027 (EC 1.14.14.1), no gene assigned.
- 7,12-Dimethylbenz[a]anthracene-3,4-oxide + H2O ⇌ 7,12-Dimethylbenz[a]anthracene-3,4-diol in the cytoplasm. RN0028 (EC 3.3.2.9), encoded by HGNC:3402.
- 7,12-Dimethylbenz[a]anthracene-3,4-diol + 2 H+ + 2 NADPH(4-) + 2 dioxygen → 7,12-Dimethylbenz[a]anthracene-3,4-diol-1,2-epoxide + 3 H2O + 2 NADP(3-) in the cytoplasm. RN0029 (EC 1.14.14.1), no gene assigned.
- 7,12-Dimethylbenz[a]anthracene + 2 H+ + 2 NADPH(4-) + dioxygen → 7,12-Dimethylbenz[a]anthracene-3,4-oxide + H2O + 2 NADP(3-) in the endoplasmic reticulum. RN0027 (EC 1.14.14.1), encoded by (HGNC:17449 and HGNC:9208) or (HGNC:2593 and HGNC:9208) or (HGNC:2595 and HGNC:9208) or (HGNC:2652 and HGNC:9208).
- 7,12-Dimethylbenz[a]anthracene-3,4-oxide + H2O ⇌ 7,12-Dimethylbenz[a]anthracene-3,4-diol in the endoplasmic reticulum. RN0028 (EC 3.3.2.9), encoded by HGNC:3401.
- 7,12-Dimethylbenz[a]anthracene-3,4-diol + 2 H+ + 2 NADPH(4-) + 2 dioxygen → 7,12-Dimethylbenz[a]anthracene-3,4-diol-1,2-epoxide + 3 H2O + 2 NADP(3-) in the endoplasmic reticulum. RN0029 (EC 1.14.14.1), encoded by (HGNC:17449 and HGNC:9208) or (HGNC:2593 and HGNC:9208) or (HGNC:2595 and HGNC:9208) or (HGNC:2640 and HGNC:9208) or (HGNC:2652 and HGNC:9208).
- 7,12-Dimethylbenz[a]anthracene-3,4-oxide + H2O ⇌ 7,12-Dimethylbenz[a]anthracene-3,4-diol in the peroxisome. RN0028 (EC 3.3.2.9), encoded by HGNC:3402.
- dibenzo[a,l]pyrene + 2 H+ + 2 NADPH(4-) + dioxygen → Dibenzo[a,l]pyrene-11,12-epoxide + H2O + 2 NADP(3-) in the cytoplasm. RN0030 (EC 1.14.14.1), no gene assigned.
- Dibenzo[a,l]pyrene-11,12-epoxide + H2O ⇌ Dibenzo[a,l]pyrene-11,12-diol in the cytoplasm. RN0031 (EC 3.3.2.9), encoded by HGNC:3402.
- Dibenzo[a,l]pyrene-11,12-diol + 2 H+ + 2 NADPH(4-) + 2 dioxygen → Dibenzo[a,l]pyrene-11,12-diol-13,14-epoxide + 3 H2O + 2 NADP(3-) in the cytoplasm. RN0032 (EC 1.14.14.1), no gene assigned.
- dibenzo[a,l]pyrene + 2 H+ + 2 NADPH(4-) + dioxygen → Dibenzo[a,l]pyrene-11,12-epoxide + H2O + 2 NADP(3-) in the endoplasmic reticulum. RN0030 (EC 1.14.14.1), encoded by (HGNC:2593 and HGNC:9208) or (HGNC:2595 and HGNC:9208) or (HGNC:2652 and HGNC:9208).
- Dibenzo[a,l]pyrene-11,12-epoxide + H2O ⇌ Dibenzo[a,l]pyrene-11,12-diol in the endoplasmic reticulum. RN0031 (EC 3.3.2.9), encoded by HGNC:3401.
- Dibenzo[a,l]pyrene-11,12-diol + 2 H+ + 2 NADPH(4-) + 2 dioxygen → Dibenzo[a,l]pyrene-11,12-diol-13,14-epoxide + 3 H2O + 2 NADP(3-) in the endoplasmic reticulum. RN0032 (EC 1.14.14.1), encoded by (HGNC:17449 and HGNC:9208) or (HGNC:2593 and HGNC:9208) or (HGNC:2595 and HGNC:9208) or (HGNC:2640 and HGNC:9208) or (HGNC:2652 and HGNC:9208).
- Dibenzo[a,l]pyrene-11,12-epoxide + H2O ⇌ Dibenzo[a,l]pyrene-11,12-diol in the peroxisome. RN0031 (EC 3.3.2.9), encoded by HGNC:3402.